Organism: Saccharomyces cerevisiae
Category: Metabolite Pathway / Metabolic

Summary
The biosynthesis of cardiolipin (CL) begins in the endoplasmic reticulum. Glycerone phosphate interacts with an NADPH resulting in the release of NADP and glycerol 3-phosphate. Glycerol 3-phosphate reacts with glycerol-3-phosphate O-acyltransferase resulting in the release of 1-acyl-sn-glycerol 3-phosphate (lysophosphatidic acid or LysoPA). The resulting compound reacts with an acyl-CoA via lysophosphatidate acyltransferase, resulting in the release of a phosphatidic acid (PA or 1,2-diacyl-sn-glycerol 3-phosphate). Phosphatidic acid is transported to the mitochondrial outer membrane. Once in, it gets transported into the mitochondrial inner membrane. The phosphatidic acid reacts with cytidine triphosphate through a phosphatidate cytidyltransferase resulting in the release of a CDP-diacylglycerol (CDP-DG). The resulting compound reacts with a glycerol 3-phosphate through a CDP-diacylglycerol-glycerol-3-phosphate 3-phosphatidyltransferase resulting in the release of cytidine monophosphate and phosphatidylglycerophosphate (PGP). PGP reacts with phosphatidylglycerophosphatase GEP4 resulting in the release of phosphatidylglycerol (PG). PG reacts with a CDP-DG through a cardiolipin synthase resulting in the release of CL and cytidine monophosphate. Cardiolipin remodelling begins with the removal of an acyl chain to form 1-monolysocardiolipin (1-MLCL) via the lipase Cld1p. This is followed by the enzyme Taz1p transferring an acyl chain from a phospholipid (e.g. phosphatidylcholine) to reform cardiolipin.

Steps
1. Hydrogen Ion + Glycerone phosphate + NADPH => NADP + Glycerol 3-phosphate
2. (2E)-Hexadecenoyl-CoA + Glycerol 3-phosphate => Coenzyme A + 1-palmitoylglycerol 3-phosphate; catalyst: Glycerol-3-phosphate O-acyltransferase (GPT2, SCT1)
3. Palmityl-CoA + 1-palmitoylglycerol 3-phosphate => Coenzyme A + PA(12:0/14:0); catalyst: oleoyl-CoA: lysophosphatidate acyltransferase (LOA1, ALE1, TGL4, SLC1, TGL5)
4. Transport: PA(12:0/14:0) [Mitochondrial Outer Membrane] => PA(12:0/14:0) [Inner Membrane]; transporter: Ups1/Mdm35p heterodimer (UPS1, MDM35)
5. Transport: PA(12:0/14:0) [Endoplasmic Reticulum] => PA(12:0/14:0) [Mitochondrial Outer Membrane]; transporter: ERMES COMPLEX (MMM1, MDM12, MDM10, MDM34)
6. Cytidine triphosphate + Hydrogen Ion + PA(12:0/14:0) => CDP-DG(12:0/14:0) + Pyrophosphate; catalyst: Phosphatidate cytidylyltransferase (CDS1, TAM41); EC 2.7.7.41
7. CDP-DG(12:0/14:0) + Glycerol 3-phosphate => Cytidine monophosphate + PGP(16:0/16:0) + Hydrogen Ion; catalyst: CDP-diacylglycerol--glycerol-3-phosphate 3-phosphatidyltransferase (PGS1); EC 2.7.8.5
8. Water + PGP(16:0/16:0) => PG(16:0/16:0) + Phosphate; catalyst: Phosphatidylglycerophosphatase GEP4, mitochondrial (GEP4); EC 3.1.3.27
9. PG(16:0/16:0) + CDP-DG(18:1(11Z)/28:1(9Z)) => Cytidine monophosphate + Hydrogen Ion + CL(12:0/14:0/18:1(11Z)/28:1(9Z)); catalyst: Cardiolipin synthase (CMP-forming) (CRD1); EC 2.7.8.41
10. CL(12:0/14:0/18:1(11Z)/28:1(9Z)) => CL(12:0/14:0/18:1(11Z)/28:1(9Z)) (the change is not specified)
11. CL(12:0/14:0/18:1(11Z)/28:1(9Z)) => 1-MLCL(0:0/16:0/16:0/16:0); catalyst: lipase Cldp1 (CENPK1137D_3078)
12. 1-MLCL(0:0/16:0/16:0/16:0) => 2-MLCL(16:0/16:0/16:0/0:0)
13. 2-MLCL(16:0/16:0/16:0/0:0) => 2-MLCL(16:0/16:0/16:0/0:0) (the change is not specified)
14. 2-MLCL(16:0/16:0/16:0/0:0) => CL(12:0/14:0/18:1(11Z)/28:1(9Z)); catalyst: transacylase Taz1p (CENPK1137D_1833)

Proteins
Glycerol-3-phosphate O-acyltransferase 2 (GPT2, P36148); Glycerol-3-phosphate O-acyltransferase 1 (SCT1, P32784); acyl-CoA:lyso-phospholipid acyltransferase (ALE1, Q08548); Probable 1-acyl-sn-glycerol-3-phosphate acyltransferase (SLC1, P33333); Lipase 4 (TGL4, P36165); Lysophosphatidic acid:oleoyl-CoA acyltransferase 1 (LOA1, Q06508); Lipase 5 (TGL5, Q12043); CDP-diacylglycerol--glycerol-3-phosphate 3-phosphatidyltransferase (PGS1, P25578); Phosphatidate cytidylyltransferase, mitochondrial (TAM41, P53230); Phosphatidylglycerophosphatase GEP4, mitochondrial (GEP4, P38812); Protein UPS1, mitochondrial (UPS1, Q05776); Mitochondrial distribution and morphology protein 34 (MDM34, P53083); Phosphatidate cytidylyltransferase (CDS1, P38221); Mitochondrial distribution and morphology protein 35 (MDM35, O60200); Maintenance of mitochondrial morphology protein 1 (MMM1, P41800); Mitochondrial distribution and morphology protein 10 (MDM10, P18409); Mitochondrial distribution and morphology protein 12 (MDM12, Q92328); Cardiolipin synthase (CMP-forming) (CRD1, Q07560); lipase Cldp1 (CENPK1137D_3078, N1P9W4); transacylase Taz1p (CENPK1137D_1833, N1NWI7)

Metabolites
(2E)-Hexadecenoyl-CoA; 1-MLCL(0:0/16:0/16:0/16:0); 1-palmitoylglycerol 3-phosphate; 2-MLCL(16:0/16:0/16:0/0:0); CDP-DG(12:0/14:0); CDP-DG(18:1(11Z)/28:1(9Z)); CL(12:0/14:0/18:1(11Z)/28:1(9Z)); Coenzyme A; Cytidine monophosphate; Cytidine triphosphate; Glycerol 3-phosphate; Glycerone phosphate; Hydrogen Ion; NADP; NADPH; PA(12:0/14:0); PG(16:0/16:0); PGP(16:0/16:0); Palmityl-CoA; Phosphate; Pyrophosphate; Water

References
PMID 8196651, PMID 7961476, PMID 15210723, PMID 7476212, PMID 8789261, PMID 9169874, PMID 11544256, PMID 8196765, PMID 24374639, PMID 7608137, PMID 1332308, PMID 8972579, PMID 8203164

Pathway: Cardiolipin Biosynthesis CL(12:0/14:0/18:1(11Z)/28:1(9Z)) (SMP0005488, PW006286)